One subsystem of Escherichia_coli (ChildrenGutMicrobialGEMs), a genome-scale metabolic model of Escherichia coli: 70 reactions.

1. Ribonucleotide reductase: ATP, EC 1.17.4.2
   ATP + trdrd => H2O + trdox + dATP  (cytosol)
   KEGG R02014

2. ATP:nucleoside-diphosphate phosphatransferase, EC 2.7.4.6
   ATP + dADP <=> ADP + dATP  (cytosol)
   KEGG R01137

3. allantoate amidinohydrolase (decarboxylating), EC 3.5.3.9
   2 H+ + H2O + Allantoate => CO2 + NH3 + Ureidoglycine  (cytosol)
   KEGG R02423

4. Ureidoglycine aminohydrolase, EC 3.5.3.-
   H2O + Ureidoglycine <=> NH3 + Ureidoglycolate  (cytosol)
   KEGG R05554

5. Ureidoglycolate amidohydrolase (decarboxylating), EC 3.5.3.19
   2 H+ + H2O + Ureidoglycolate => Glyoxalate + CO2 + 2 NH3  (cytosol)
   KEGG R00469

6. (S)-Ureidoglycolate:NAD+ oxidoreductase, EC 1.1.1.154
   NAD + Ureidoglycolate <=> H+ + NADH + Oxalurate  (cytosol)
   KEGG R02935

7. (S)-Ureidoglycolate:NADP+ oxidoreductase, EC 1.1.1.154
   NADP + Ureidoglycolate <=> H+ + NADPH + Oxalurate  (cytosol)
   KEGG R02936

8. ATP:sulfate adenylyltransferase, EC 2.7.7.4
   H+ + ATP + Sulfate <=> PPi + APS  (cytosol)
   KEGG R00529

9. ATP:adenylylsulfate 3'-phosphotransferase, EC 2.7.1.25
   ATP + APS <=> ADP + 3-phosphoadenylylsulfate  (cytosol)
   KEGG R00509

10. ATP:GTP 3'-pyrophosphotransferase, EC 2.7.6.5
   ATP + GTP <=> AMP + Guanosine 5'-triphosphate,3'-diphosphate  (cytosol)
   KEGG R00429

11. Guanosine 3'-diphosphate 5'-triphosphate 5'-phosphohydrolase, EC 3.6.1.11
   H2O + Guanosine 5'-triphosphate,3'-diphosphate => H+ + Phosphate + Guanosine 3',5'-bis(diphosphate)  (cytosol)
   KEGG R03409

12. Guanosine-3',5'-bis(diphosphate) 3'-pyrophosphohydrolase, EC 3.1.7.2
   H2O + Guanosine 3',5'-bis(diphosphate) => PPi + GDP  (cytosol)
   KEGG R00336

13. Ribonucleotide reductase: ADP, EC 1.17.4.1
   ADP + trdrd => H2O + trdox + dADP  (cytosol)
   KEGG R02017

14. ATP:AMP phosphotransferase, EC 2.7.4.11
   ATP + dAMP <=> ADP + dADP  (cytosol)
   KEGG R01547

15. 2'-Deoxyadenosine 5'-monophosphate phosphohydrolase, EC 3.1.3.5
   H2O + dAMP => H+ + Phosphate + Deoxyadenosine  (cytosol)
   KEGG R02088

16. Deoxyadenosine aminohydrolase, EC 3.5.4.4
   H+ + H2O + Deoxyadenosine => NH3 + Deoxyinosine  (cytosol)
   KEGG R02556

17. Deoxyinosine:orthophosphate ribosyltransferase, EC 2.4.2.1
   H+ + Phosphate + Deoxyinosine <=> deoxyribose-1-phosphate + HYXN  (cytosol)
   KEGG R02748

18. IMP:pyrophosphate phosphoribosyltransferase, EC 2.4.2.8
   PRPP + HYXN => PPi + IMP  (cytosol)
   KEGG R01132

19. ATP:inosine 5'-phosphotransferase, EC 2.7.1.73
   ATP + Inosine <=> ADP + IMP  (cytosol)
   KEGG R01131

20. IMP 1,2-hydrolase (decyclizing), EC 2.1.2.3
   H2O + IMP <=> FAICAR  (cytosol)
   KEGG R01127

21. 10-Formyltetrahydrofolate:5'-phosphoribosyl-5-amino-4-, EC 2.1.2.3
   10-Formyltetrahydrofolate + AICAR <=> Tetrahydrofolate + FAICAR  (cytosol)
   KEGG R04560

22. 10-Formyltetrahydrofolate:5'-phosphoribosylglycinamide, EC 2.1.2.2
   10-Formyltetrahydrofolate + GAR <=> H+ + Tetrahydrofolate + N-Formyl-GAR  (cytosol)
   KEGG R04325

23. 5'-Phosphoribosylformylglycinamide:L-glutamine amido-ligase, EC 6.3.5.3
   ATP + H2O + L-Glutamine + N-Formyl-GAR => H+ + ADP + Phosphate + L-Glutamate + 5'-Phosphoribosylformylglycinamidine  (cytosol)
   KEGG R04463

24. 2-(Formamido)-N1-(5-phosphoribosyl)acetamidine cyclo-ligase, EC 6.3.3.1
   ATP + 5'-Phosphoribosylformylglycinamidine <=> H+ + ADP + Phosphate + AIR  (cytosol)
   KEGG R04208

25. IMP:NAD+ oxidoreductase, EC 1.1.1.205
   H2O + NAD + IMP <=> H+ + NADH + XMP  (cytosol)
   KEGG R01130

26. Xanthosine 5'-phosphate phosphohydrolase, EC 3.1.3.5
   H2O + XMP => H+ + Phosphate + Xanthosine  (cytosol)
   KEGG R02719

27. Xanthosine:orthophosphate ribosyltransferase, EC 2.4.2.-
   H+ + Phosphate + Xanthosine <=> Ribose 1-phosphate + XAN  (cytosol)
   KEGG R02297

28. xanthine:NAD+ oxidoreductase, EC 1.1.1.204
   H2O + NAD + XAN => H+ + NADH + Urate  (cytosol)
   KEGG R02103

29. Xanthine:NAD+ oxidoreductase, EC 1.1.1.204
   H2O + NAD + HYXN <=> H+ + NADH + XAN  (cytosol)
   KEGG R01768

30. XMP:pyrophosphate phosphoribosyltransferase, EC 2.4.2.22
   XAN + PRPP => PPi + XMP  (cytosol)
   KEGG R02142

31. Xanthosine-5'-phosphate:L-glutamine amido-ligase (AMP-forming), EC 6.3.5.2
   ATP + H2O + L-Glutamine + XMP => PPi + H+ + L-Glutamate + AMP + GMP  (cytosol)
   Genes: unknown gene
   KEGG R01231

32. ATP:(d)GMP phosphotransferase, EC 2.7.4.8
   ATP + GMP <=> ADP + GDP  (cytosol)
   KEGG R00332

33. NADH:guanosine-5'-phosphate oxidoreductase(deaminating), EC 1.6.6.8
   2 H+ + NADPH + GMP => NADP + NH3 + IMP  (cytosol)
   KEGG R01134

34. IMP:L-aspartate ligase (GDP-forming), EC 6.3.4.4
   L-Aspartate + GTP + IMP => 2 H+ + Phosphate + GDP + Adenylosuccinate  (cytosol)
   KEGG R01135

35. N6-(1,2-Dicarboxyethyl)AMP AMP-lyase, EC 4.3.2.2
   Adenylosuccinate <=> Fumarate + AMP  (cytosol)
   KEGG R01083

36. 1-(5'-Phosphoribosyl)-5-amino-4-(N-succinocarboxamide)-imidazole, EC 4.3.2.2
   SAICAR <=> Fumarate + AICAR  (cytosol)
   KEGG R04559

37. Inosine 5'-monophosphate phosphohydrolase, EC 3.1.3.5
   H2O + IMP => H+ + Phosphate + Inosine  (cytosol)
   KEGG R01126

38. inosine:orthophosphate ribosyltransferase, EC 2.4.2.1
   H+ + Phosphate + Inosine <=> Ribose 1-phosphate + HYXN  (cytosol)
   KEGG R01863

39. Adenosine:orthophosphate ribosyltransferase, EC 2.4.2.1
   H+ + Phosphate + Adenosine <=> Adenine + Ribose 1-phosphate  (cytosol)
   KEGG R01561

40. Adenine aminohydrolase, EC 3.5.4.2
   H+ + H2O + Adenine => NH3 + HYXN  (cytosol)
   KEGG R01244

41. AMP phosphoribohydrolase, EC 3.2.2.4
   H2O + AMP <=> Adenine + ribose-5-phosphate  (cytosol)
   KEGG R00182

42. AMP:pyrophosphate phosphoribosyltransferase, EC 2.4.2.7
   Adenine + PRPP => PPi + AMP  (cytosol)
   KEGG R00190

43. Deoxyadenosine:orthophosphate ribosyltransferase, EC 2.4.2.1
   H+ + Phosphate + Deoxyadenosine <=> deoxyribose-1-phosphate + Adenine  (cytosol)
   KEGG R02557

44. Deoxyguanosine:orthophosphate ribosyltransferase, EC 2.4.2.1
   H+ + Phosphate + Deoxyguanosine <=> Guanine + deoxyribose-1-phosphate  (cytosol)
   KEGG R01969

45. GMP:pyrophosphate phosphoribosyltransferase, EC 2.4.2.22
   Guanine + PRPP => PPi + GMP  (cytosol)
   KEGG R01229

46. Guanosine 5'-monophosphate phosphohydrolase, EC 3.1.3.5
   H2O + GMP => H+ + Phosphate + Guanosine  (cytosol)
   KEGG R01227

47. guanosine:orthophosphate ribosyltransferase, EC 2.4.2.1
   H+ + Phosphate + Guanosine <=> Guanine + Ribose 1-phosphate  (cytosol)
   KEGG R02147

48. Guanine aminohydrolase, EC 3.5.4.3
   H+ + H2O + Guanine => NH3 + XAN  (cytosol)
   KEGG R01676

49. ATP:inosine 5'-phosphotransferase, EC 2.7.1.73
   ATP + Guanosine <=> ADP + GMP  (cytosol)
   KEGG R01228

50. 2',3'-Cyclic AMP 3'-nucleotidohydrolase, EC 3.1.4.16
   H2O + 2',3'-Cyclic AMP => 3'-AMP  (cytosol)
   KEGG R03537

51. 1-(5-Phosphoribosyl)-5-amino-4-carboxyimidazole:L-aspartate ligase, EC 6.3.2.6
   L-Aspartate + ATP + 5'-Phosphoribosyl-4-carboxy-5-aminoimidazole => 2 H+ + ADP + Phosphate + SAICAR  (cytosol)
   KEGG R04591

52. P1,P4-Bis(5'-nucleosyl)-tetraphosphate nucleotidebisphosphohydrolase, EC 3.6.1.41
   H2O + AppppA => 2 ADP  (cytosol)
   KEGG R00125

53. ATP:nucleoside-diphosphate phosphatransferase, EC 2.7.4.6
   ATP + IDP <=> ADP + ITP  (cytosol)
   KEGG R00722

54. 2',3'-Cyclic GMP 3'-nucleotidohydrolase, EC 3.1.4.16
   H2O + 2',3'-Cyclic GMP => Gp  (cytosol)
   KEGG R05135

55. Ribonucleotide reductase: GTP, EC 1.17.4.2
   GTP + trdrd => H2O + dGTP + trdox  (cytosol)
   KEGG R02020

56. ATP:nucleoside-diphosphate phosphatransferase, EC 2.7.4.6
   ATP + dGDP <=> ADP + dGTP  (cytosol)
   KEGG R01857

57. 5-Phosphoribosylamine:pyrophosphate phosphoribosyltransferase, EC 2.4.2.14
   H2O + L-Glutamine + PRPP => PPi + L-Glutamate + 5-Phosphoribosylamine  (cytosol)
   KEGG R01072

58. 5-Phospho-D-ribosylamine:glycine ligase (ADP-forming), EC 6.3.4.13
   Glycine + ATP + 5-Phosphoribosylamine => H+ + ADP + Phosphate + GAR  (cytosol)
   KEGG R04144

59. ATP:AMP phosphotransferase, EC 2.7.4.3
   ATP + AMP <=> 2 ADP  (cytosol)
   KEGG R00127

60. Ribonucleotide reductase: GDP, EC 1.17.4.1
   GDP + trdrd => H2O + dGDP + trdox  (cytosol)
   KEGG R02019

61. ATP:(d)GMP phosphotransferase, EC 2.7.4.12
   ATP + dGMP <=> ADP + dGDP  (cytosol)
   KEGG R02090

62. ATP pyrophosphate-lyase (cyclizing), EC 4.6.1.1
   ATP => PPi + cAMP  (cytosol)
   KEGG R00089

63. 2'-Deoxyguanosine 5'-monophosphate phosphohydrolase, EC 3.1.3.5
   H2O + dGMP => H+ + Phosphate + Deoxyguanosine  (cytosol)
   KEGG R01968

64. Adenosine 5'-monophosphate phosphohydrolase, EC 3.1.3.5
   H2O + AMP => H+ + Phosphate + Adenosine  (cytosol)
   KEGG R00183

65. Adenosine aminohydrolase, EC 3.5.4.4
   H+ + H2O + Adenosine => Inosine + NH3  (cytosol)
   KEGG R01560

66. ATP:nucleoside-diphosphate phosphatransferase, EC 2.7.4.6
   ATP + GDP <=> ADP + GTP  (cytosol)
   KEGG R00330

67. ATP:carbamate phosphotransferase, EC 2.7.2.2
   ATP + CO2 + NH3 <=> H+ + ADP + Carbamoylphosphate  (cytosol)
   KEGG R00150

68. ATP phosphohydrolase (protein-secreting), EC 3.6.1.-
   ATP + H2O => H+ + ADP + Phosphate  (cytosol)
   Genes: unknown gene
   KEGG R00086

69. rxn04457
   H+ + 5-Hydroxy-2-oxo-4-ureido-2,5-dihydro-1H-imidazole-5-carboxylate => CO2 + (R)-Allantoin  (cytosol)
   Genes: unknown gene
   KEGG R06605

70. rxn04456, EC 4.1.1.-
   H+ + 5-Hydroxy-2-oxo-4-ureido-2,5-dihydro-1H-imidazole-5-carboxylate => CO2 + Allantoin  (cytosol)
   Genes: unknown gene
   KEGG R06604

Subsystem: Purine metabolism